Nucleotide excision repair - Phaeobacter inhibens 2.10
KEGG pathway pgl03420
Organism: Phaeobacter inhibens 2.10 (Prokaryotes > Bacteria > Alphaproteobacteria > Phaeobacter)
Projected from a reference pathway through KEGG orthologs, so not all of it need apply to this organism.
Class: Genetic Information Processing > Replication and repair

## Genes
- mfd (PGA2_c14810): transcription-repair-coupling factor Mfd [K03723; EC 5.6.2.4]
- uvrA (PGA2_c17170): uvrABC system protein [K03701]
- uvrB (PGA2_c24190): uvrABC system protein [K03702]
- uvrC (PGA2_c02470): uvrABC system protein [K03703]
